Nucleotide metabolism - Gleimia europaea
KEGG pathway geu01232
Organism: Gleimia europaea (Prokaryotes > Bacteria > Actinomycetota > Gleimia)
Projected from a reference pathway through KEGG orthologs, so not all of it need apply to this organism.
Class: Pathway map

[Deoxyribonucleotide biosynthesis, ADP/GDP/CDP/UDP => dATP/dGTP/dCTP/dUTP (module M00053, complete in this genome)]
1. ADP => dADP. dADP + Thioredoxin disulfide + H2O <=> Thioredoxin + ADP (R02017, EC 1.17.4.1). Catalysed by ribonucleoside-diphosphate reductase alpha chain: nrdE (CJ185_000195); ribonucleoside-diphosphate reductase beta chain: nrdF (CJ185_000225).
2. dADP <=> dATP. ATP + dADP <=> ADP + dATP (R01137, EC 2.7.4.6). Catalysed by nucleoside-diphosphate kinase: ndk (CJ185_002760).
3. New starting compound: GDP => dGDP. dGDP + Thioredoxin disulfide + H2O <=> GDP + Thioredoxin (R02019, EC 1.17.4.1). Catalysed by ribonucleoside-diphosphate reductase alpha chain: nrdE; ribonucleoside-diphosphate reductase beta chain: nrdF.
4. dGDP <=> dGTP. ATP + dGDP <=> ADP + dGTP (R01857, EC 2.7.4.6). Catalysed by nucleoside-diphosphate kinase: ndk.
5. New starting compound: CDP => dCDP. dCDP + Thioredoxin disulfide + H2O <=> Thioredoxin + CDP (R02024, EC 1.17.4.1). Catalysed by ribonucleoside-diphosphate reductase alpha chain: nrdE; ribonucleoside-diphosphate reductase beta chain: nrdF.
6. dCDP <=> dCTP. ATP + dCDP <=> ADP + dCTP (R02326, EC 2.7.4.6). Catalysed by nucleoside-diphosphate kinase: ndk.
7. New starting compound: UDP <=> dUDP. dUDP + Thioredoxin disulfide + H2O <=> Thioredoxin + UDP (R02018, EC 1.17.4.1). Catalysed by ribonucleoside-diphosphate reductase alpha chain: nrdE; ribonucleoside-diphosphate reductase beta chain: nrdF.
8. dUDP <=> dUTP. ATP + dUDP <=> ADP + dUTP (R02331, EC 2.7.4.6). Catalysed by nucleoside-diphosphate kinase: ndk.

[Guanine ribonucleotide biosynthesis, IMP => GDP,GTP (module M00050, complete in this genome)]
1. IMP => Xanthosine 5'-phosphate. IMP + NAD+ + H2O <=> Xanthosine 5'-phosphate + NADH + H+ (R01130, EC 1.1.1.205). Catalysed by IMP dehydrogenase: CJ185_007280, guaB (CJ185_007290).
2. Xanthosine 5'-phosphate => GMP. ATP + Xanthosine 5'-phosphate + Ammonia <=> AMP + Diphosphate + GMP (R01230, EC 6.3.5.2). Catalysed by GMP synthase (glutamine-hydrolysing): CJ185_006490, guaA (CJ185_007225). Alternatively: ATP + Xanthosine 5'-phosphate + L-Glutamine + H2O <=> AMP + Diphosphate + GMP + L-Glutamate (R01231, EC 6.3.5.2). Catalysed by GMP synthase (glutamine-hydrolysing): CJ185_006490, guaA.
3. GMP <=> GDP. ATP + GMP <=> ADP + GDP (R00332, EC 2.7.4.8). Catalysed by guanylate kinase: gmk (CJ185_004435).
4. GDP <=> GTP. ATP + GDP <=> ADP + GTP (R00330, EC 2.7.4.6). Catalysed by nucleoside-diphosphate kinase: ndk.

[Adenine ribonucleotide biosynthesis, IMP => ADP,ATP (module M00049, complete in this genome)]
1. IMP => N6-(1,2-Dicarboxyethyl)-AMP. GTP + IMP + L-Aspartate <=> GDP + Orthophosphate + N6-(1,2-Dicarboxyethyl)-AMP (R01135, EC 6.3.4.4). Catalysed by adenylosuccinate synthase: CJ185_001005.
2. N6-(1,2-Dicarboxyethyl)-AMP => AMP. N6-(1,2-Dicarboxyethyl)-AMP <=> Fumarate + AMP (R01083, EC 4.3.2.2). Catalysed by adenylosuccinate lyase: purB (CJ185_009145).
3. AMP <=> ADP. ATP + AMP <=> 2 ADP (R00127, EC 2.7.4.3). Catalysed by adenylate kinase: CJ185_007470.
4. ADP <=> ATP. ATP + NDP <=> ADP + Nucleoside triphosphate (R00331, EC 2.7.4.6). Catalysed by nucleoside-diphosphate kinase: ndk.

[Pyrimidine deoxyribonucleotide biosynthesis, UDP => dTTP (module M00938, partly present)]
1. UDP <=> dUDP. Reaction R02018 (nrdE, nrdF), as in step 7 of module M00053.
2. dUDP <=> dUTP. Reaction R02331 (ndk), as in step 8 of module M00053.
3. dUTP => dUMP. Reaction R02100. No gene is listed for this step.
4. dUMP => dTMP. dUMP + 5,10-Methylenetetrahydrofolate <=> Dihydrofolate + dTMP (R02101, EC 2.1.1.45). Catalysed by thymidylate synthase: CJ185_002480.
5. dTMP => dTDP. ATP + dTMP <=> ADP + dTDP (R02094, EC 2.7.4.9). Catalysed by dTMP kinase: tmk (CJ185_000620).
6. dTDP <=> dTTP. ATP + dTDP <=> ADP + dTTP (R02093, EC 2.7.4.6). Catalysed by nucleoside-diphosphate kinase: ndk.

[Adenine ribonucleotide degradation, AMP => Urate (module M00958, partly present)]
1. AMP => IMP. Reaction R00181. No gene is listed for this step.
2. IMP => Inosine. IMP + H2O <=> Inosine + Orthophosphate (R01126, EC 3.1.3.5). Catalysed by 5'-nucleotidase: CJ185_006020; 5'-nucleotidase: CJ185_001245.
3. From the substrate of step 1: AMP => Adenosine. AMP + H2O <=> Adenosine + Orthophosphate (R00183, EC 3.1.3.5). Catalysed by 5'-nucleotidase: CJ185_006020; 5'-nucleotidase: CJ185_001245.
4. Adenosine => Inosine. Adenosine + H2O <=> Inosine + Ammonia (R01560, EC 3.5.4.4). Catalysed by adenosine deaminase: CJ185_007665; purine-nucleoside/S-methyl-5'-thioadenosine phosphorylase / adenosine deaminase: CJ185_003610.
5. Inosine <=> Hypoxanthine. Inosine + Orthophosphate <=> Hypoxanthine + alpha-D-Ribose 1-phosphate (R01863, EC 2.4.2.1). Catalysed by purine-nucleoside phosphorylase: CJ185_007060; purine-nucleoside phosphorylase: deoD (CJ185_003900); purine-nucleoside/S-methyl-5'-thioadenosine phosphorylase / adenosine deaminase: CJ185_003610.
6. Hypoxanthine => Xanthine. Reaction R01768 or R01769. No gene is listed for this step.
7. Xanthine => Urate. Reaction R02103 or R02107. No gene is listed for this step.

[Pyrimidine ribonucleotide biosynthesis, UMP => UDP/UTP,CDP/CTP (module M00052, partly present)]
1. UMP <=> UDP. ATP + UMP <=> ADP + UDP (R00158, EC 2.7.4.22). Catalysed by uridylate kinase: pyrH (CJ185_002870).
2. UDP <=> UTP. ATP + UDP <=> ADP + UTP (R00156, EC 2.7.4.6). Catalysed by nucleoside-diphosphate kinase: ndk.
3. UTP => CTP. Reaction R00571 or R00573. No gene is listed for this step.
4. CTP <=> CDP. ATP + CDP <=> ADP + CTP (R00570, EC 2.7.4.6). Catalysed by nucleoside-diphosphate kinase: ndk.

[Guanine ribonucleotide degradation, GMP => Urate (module M00959, partly present)]
1. GMP => Guanosine. GMP + H2O <=> Guanosine + Orthophosphate (R01227, EC 3.1.3.5). Catalysed by 5'-nucleotidase: CJ185_006020; 5'-nucleotidase: CJ185_001245.
2. Guanosine <=> Guanine. Guanosine + Orthophosphate <=> Guanine + alpha-D-Ribose 1-phosphate (R02147, EC 2.4.2.1). Catalysed by purine-nucleoside phosphorylase: CJ185_007060; purine-nucleoside phosphorylase: deoD; purine-nucleoside/S-methyl-5'-thioadenosine phosphorylase / adenosine deaminase: CJ185_003610.
3. Guanine => Xanthine. Reaction R01676. No gene is listed for this step.
4. Xanthine => Urate. Reaction R02103 or R02107. No gene is listed for this step.

[Further reactions]
- Adenine <=> AMP. AMP + Diphosphate <=> Adenine + 5-Phospho-alpha-D-ribose 1-diphosphate (R00190, EC 2.4.2.7). Catalysed by adenine phosphoribosyltransferase: CJ185_004280.
- Adenine => Hypoxanthine. Adenine + H2O <=> Hypoxanthine + Ammonia (R01244, EC 3.5.4.2). Catalysed by adenine deaminase: CJ185_005580; adenine deaminase: add (CJ185_005585).
- Hypoxanthine => IMP. IMP + Diphosphate <=> Hypoxanthine + 5-Phospho-alpha-D-ribose 1-diphosphate (R01132, EC 2.4.2.8). Catalysed by hypoxanthine phosphoribosyltransferase: hpt (CJ185_007985).
- dGTP => Deoxyguanosine. dGTP + H2O <=> Deoxyguanosine + Triphosphate (R01856, EC 3.1.5.1). Catalysed by dGTPase: CJ185_005250.
- dGMP => Deoxyguanosine. dGMP + H2O <=> Deoxyguanosine + Orthophosphate (R01968, EC 3.1.3.5). Catalysed by 5'-nucleotidase: CJ185_006020; 5'-nucleotidase: CJ185_001245.
- Deoxyguanosine <=> Guanine. Deoxyguanosine + Orthophosphate <=> Guanine + 2-Deoxy-D-ribose 1-phosphate (R01969, EC 2.4.2.1). Catalysed by purine-nucleoside phosphorylase: CJ185_007060; purine-nucleoside phosphorylase: deoD.
- Guanine => GMP. GMP + Diphosphate <=> Guanine + 5-Phospho-alpha-D-ribose 1-diphosphate (R01229, EC 2.4.2.8). Catalysed by hypoxanthine phosphoribosyltransferase: hpt.
- dGMP <=> dGDP. ATP + dGMP <=> ADP + dGDP (R02090, EC 2.7.4.8). Catalysed by guanylate kinase: gmk.
- Uracil => UMP. UMP + Diphosphate <=> Uracil + 5-Phospho-alpha-D-ribose 1-diphosphate (R00966, EC 2.4.2.9). Catalysed by uracil phosphoribosyltransferase: upp (CJ185_000555); pyrimidine operon attenuation protein / uracil phosphoribosyltransferase: pyrR (CJ185_004405).
- UMP => Uridine. UMP + H2O <=> Uridine + Orthophosphate (R00963, EC 3.1.3.5). Catalysed by 5'-nucleotidase: CJ185_006020; 5'-nucleotidase: CJ185_001245.
- Uridine => UMP. ATP + Uridine <=> ADP + UMP (R00964, EC 2.7.1.48). Catalysed by uridine kinase: udk (CJ185_003880).
- Uridine => UMP. GTP + Uridine <=> GDP + UMP (R00968, EC 2.7.1.48). Catalysed by uridine kinase: udk.
- CMP => Cytidine. CMP + H2O <=> Cytidine + Orthophosphate (R00511, EC 3.1.3.5). Catalysed by 5'-nucleotidase: CJ185_006020; 5'-nucleotidase: CJ185_001245.
- Cytidine => CMP. ATP + Cytidine <=> ADP + CMP (R00513, EC 2.7.1.48). Catalysed by uridine kinase: udk.
- Cytidine => CMP. GTP + Cytidine <=> GDP + CMP (R00517, EC 2.7.1.48). Catalysed by uridine kinase: udk.
- dUMP => dUDP. ATP + dUMP <=> ADP + dUDP (R02098, EC 2.7.4.9). Catalysed by dTMP kinase: tmk.
- dUMP => Deoxyuridine. dUMP + H2O <=> Deoxyuridine + Orthophosphate (R02102, EC 3.1.3.5). Catalysed by 5'-nucleotidase: CJ185_006020; 5'-nucleotidase: CJ185_001245.
- Deoxyuridine => dUMP. ATP + Deoxyuridine <=> ADP + dUMP (R02099, EC 2.7.1.21). Catalysed by thymidine kinase: CJ185_004915.
- dCMP => Deoxycytidine. dCMP + H2O <=> Deoxycytidine + Orthophosphate (R01664, EC 3.1.3.5). Catalysed by 5'-nucleotidase: CJ185_006020; 5'-nucleotidase: CJ185_001245.
- dCTP => dUTP. dCTP + H2O <=> dUTP + Ammonia (R02325, EC 3.5.4.13). Catalysed by dCTP deaminase: dcd (CJ185_008405).
- dTMP => Thymidine. dTMP + H2O <=> Thymidine + Orthophosphate (R01569, EC 3.1.3.5). Catalysed by 5'-nucleotidase: CJ185_006020; 5'-nucleotidase: CJ185_001245.
- Thymidine => dTMP. ATP + Thymidine <=> ADP + dTMP (R01567, EC 2.7.1.21). Catalysed by thymidine kinase: CJ185_004915.
- Thymidine <=> Thymine. Thymidine + Orthophosphate <=> Thymine + 2-Deoxy-D-ribose 1-phosphate (R01570, EC 2.4.2.4). Catalysed by thymidine phosphorylase: CJ185_007080.
- dTTP => dTMP. dTTP + H2O <=> dTMP + Diphosphate (R11323, EC 3.6.1.-). Catalysed by nucleoside triphosphate pyrophosphatase: CJ185_002270.
- Adenosine <=> Adenine. Adenosine + Orthophosphate <=> Adenine + alpha-D-Ribose 1-phosphate (R01561, EC 2.4.2.1). Catalysed by purine-nucleoside phosphorylase: CJ185_007060; purine-nucleoside phosphorylase: deoD; purine-nucleoside/S-methyl-5'-thioadenosine phosphorylase / adenosine deaminase: CJ185_003610.
- Xanthine => Xanthosine 5'-phosphate. Xanthosine 5'-phosphate + Diphosphate <=> Xanthine + 5-Phospho-alpha-D-ribose 1-diphosphate (R02142, EC 2.4.2.8). Catalysed by hypoxanthine phosphoribosyltransferase: hpt.
- Xanthosine 5'-phosphate => Xanthosine. Xanthosine 5'-phosphate + H2O <=> Xanthosine + Orthophosphate (R02719, EC 3.1.3.5). Catalysed by 5'-nucleotidase: CJ185_006020; 5'-nucleotidase: CJ185_001245.
- Xanthosine <=> Xanthine. Xanthosine + Orthophosphate <=> Xanthine + alpha-D-Ribose 1-phosphate (R02297, EC 2.4.2.1). Catalysed by purine-nucleoside phosphorylase: CJ185_007060; purine-nucleoside phosphorylase: deoD.
- ATP => dATP. ATP + Formate <=> dATP + CO2 + H2O (R11634, EC 1.1.98.6). Catalysed by ribonucleoside-triphosphate reductase (formate): CJ185_008960.
- GTP => dGTP. GTP + Formate <=> dGTP + CO2 + H2O (R11633, EC 1.1.98.6). Catalysed by ribonucleoside-triphosphate reductase (formate): CJ185_008960.
- UTP => UMP. UTP + H2O <=> UMP + Diphosphate (R00662, EC 3.6.1.-). Catalysed by nucleoside triphosphate pyrophosphatase: CJ185_002270.
- UTP => dUTP. UTP + Formate <=> dUTP + CO2 + H2O (R11635, EC 1.1.98.6). Catalysed by ribonucleoside-triphosphate reductase (formate): CJ185_008960.
- CTP => CMP. CTP + H2O <=> CMP + Diphosphate (R00515, EC 3.6.1.-). Catalysed by nucleoside triphosphate pyrophosphatase: CJ185_002270.
- CTP => dCTP. CTP + Formate <=> dCTP + CO2 + H2O (R11636, EC 1.1.98.6). Catalysed by ribonucleoside-triphosphate reductase (formate): CJ185_008960.
- XTP => Xanthosine 5'-phosphate. XTP + H2O <=> Xanthosine 5'-phosphate + Diphosphate (R02720, EC 3.6.1.66). Catalysed by XTP/dITP diphosphohydrolase: rdgB (CJ185_002320).
- dIDP <=> dITP. ATP + dIDP <=> ADP + dITP (R03530, EC 2.7.4.6). Catalysed by nucleoside-diphosphate kinase: ndk.
- dITP => 2'-Deoxyinosine 5'-phosphate. dITP + H2O <=> 2'-Deoxyinosine 5'-phosphate + Diphosphate (R03531, EC 3.6.1.66). Catalysed by XTP/dITP diphosphohydrolase: rdgB.
- 2'-Deoxyinosine 5'-phosphate => Deoxyinosine. 2'-Deoxyinosine 5'-phosphate + H2O <=> Deoxyinosine + Orthophosphate (R12958, EC 3.1.3.5). Catalysed by 5'-nucleotidase: CJ185_006020; 5'-nucleotidase: CJ185_001245.
- Deoxyinosine <=> Hypoxanthine. Deoxyinosine + Orthophosphate <=> Hypoxanthine + 2-Deoxy-D-ribose 1-phosphate (R02748, EC 2.4.2.1). Catalysed by purine-nucleoside phosphorylase: CJ185_007060; purine-nucleoside phosphorylase: deoD.
- IDP <=> ITP. ATP + IDP <=> ADP + ITP (R00722, EC 2.7.4.6). Catalysed by nucleoside-diphosphate kinase: ndk.
- dAMP <=> dADP. ATP + dAMP <=> ADP + dADP (R01547, EC 2.7.4.3). Catalysed by adenylate kinase: CJ185_007470.
- dAMP => Deoxyadenosine. dAMP + H2O <=> Deoxyadenosine + Orthophosphate (R02088, EC 3.1.3.5). Catalysed by 5'-nucleotidase: CJ185_006020; 5'-nucleotidase: CJ185_001245.
- Deoxyadenosine => Deoxyinosine. Deoxyadenosine + H2O <=> Deoxyinosine + Ammonia (R02556, EC 3.5.4.4). Catalysed by adenosine deaminase: CJ185_007665.
- Deoxyadenosine <=> Adenine. Deoxyadenosine + Orthophosphate <=> Adenine + 2-Deoxy-D-ribose 1-phosphate (R02557, EC 2.4.2.1). Catalysed by purine-nucleoside phosphorylase: CJ185_007060; purine-nucleoside phosphorylase: deoD.

[Modules complete in this genome]
- Adenine ribonucleotide biosynthesis, IMP => ADP,ATP (M00049)
- Guanine ribonucleotide biosynthesis, IMP => GDP,GTP (M00050)
- Deoxyribonucleotide biosynthesis, ADP/GDP/CDP/UDP => dATP/dGTP/dCTP/dUTP (M00053)
